A KEGG organism pathway
Organism: Borreliella burgdorferi JD1 (Prokaryotes > Bacteria > Spirochaetota > Borreliella)
Derived from the reference map by orthology, which does not show that the pathway is active here.
Only part of this genome's gene assignments is listed here.

Reaction sequence 1 (genes listed for only part of it):
1. D-Ribulose 5-phosphate + Formaldehyde => D-arabino-Hex-3-ulose 6-phosphate. Reaction R05338.
2. D-arabino-Hex-3-ulose 6-phosphate => D-Fructose 6-phosphate. Reaction R05339.
3. D-Fructose 6-phosphate => D-Fructose 1,6-bisphosphate. ATP + D-Fructose 6-phosphate <=> ADP + D-Fructose 1,6-bisphosphate (R00756, EC 2.7.1.11). Catalysed by 6-phosphofructokinase 1: BbuJD1_0727.
4. D-Fructose 1,6-bisphosphate <=> D-Glyceraldehyde 3-phosphate. D-Fructose 1,6-bisphosphate <=> Glycerone phosphate + D-Glyceraldehyde 3-phosphate (R01068, EC 4.1.2.13). Catalysed by fructose-bisphosphate aldolase, class II: fbaA (BbuJD1_0445).

Further reactions:
* Glycine => L-Serine. 5,10-Methylenetetrahydrofolate + Glycine + H2O <=> Tetrahydrofolate + L-Serine (R00945, EC 2.1.2.1). Catalysed by glycine hydroxymethyltransferase: glyA (BbuJD1_0601).
* 2-Phospho-D-glycerate <=> Phosphoenolpyruvate. 2-Phospho-D-glycerate <=> Phosphoenolpyruvate + H2O (R00658, EC 4.2.1.11). Catalysed by enolase 1/2/3: eno (BbuJD1_0337).
* Acetate <=> Acetyl phosphate. ATP + Acetate <=> ADP + Acetyl phosphate (R00315, EC 2.7.2.1). Catalysed by acetate kinase: ackA (BbuJD1_0622).
* Acetyl phosphate <=> Acetyl-CoA. Acetyl-CoA + Orthophosphate <=> CoA + Acetyl phosphate (R00230, EC 2.3.1.8). Catalysed by phosphate acetyltransferase: pta (BbuJD1_0589).
* L-Serine => 5,10-Methylenetetrahydromethanopterin. L-Serine + 5,6,7,8-Tetrahydromethanopterin <=> 5,10-Methylenetetrahydromethanopterin + Glycine + H2O (R09099, EC 2.1.2.1). Catalysed by glycine hydroxymethyltransferase: glyA.
* 2-Phospho-D-glycerate <=> 3-Phospho-D-glycerate (R01518, EC 5.4.2.11). Catalysed by 2,3-bisphosphoglycerate-dependent phosphoglycerate mutase: BbuJD1_0658.

This pathway is Methane metabolism - Borreliella burgdorferi JD1.
KEGG pathway bbj00680
Class: Metabolism > Energy metabolism

Methane is metabolized principally by methanotrophs and methanogens in the global carbon cycle. Methanotrophs consume methane as the only source of carbon, while methanogens produce methane as a metabolic byproduct. Methylotrophs, which are microorganisms that can obtain energy for growth by oxidizing one-carbon compounds, such as methanol and methane, are situated between methanotrophs and methanogens. Methanogens can obtain energy for growth by converting a limited number of substrates to methane under anaerobic conditions. Three types of methanogenic pathways are known: CO2 to methane, methanol to methane, and acetate to methane. Methanogens use 2-mercaptoethanesulfonate (CoM; coenzyme M) as the terminal methyl carrier in methanogenesis and have four enzymes for CoM biosynthesis. Coenzyme B-Coenzyme M heterodisulfide reductase (Hdr), requiring for the final reaction steps of methanogenic pathway, is divided into two types: cytoplasmic HdrABC in most methanogens and membrane-bound HdrED in Methanosarcina species. In methanotrophs and methyltrophs methane is oxidized to form formaldehyde, which is at the diverging point for further oxidation to CO2 for energy source and assimilation for biosynthesis. There are three pathways that convert formaldehyde to C2 or C3 compounds: serine pathway, ribulose monophosphate pathway, and xylulose monophosphate pathway. The first two pathways are found in prokaryotes and the third is found in yeast. As a special case of methylotrophs, various amines can be used as carbon sources in trimethylamine metabolism.
